AGORA2 Escherichia coli DEC9E: Unassigned
Organism: Escherichia coli DEC9E
5 reactions and 8 genes.

reaction | equation | compartment | EC | gene rule | PMID
r0318i: Propanoate:CoA ligase (AMP-forming) irreversible | ATP + H+ + Propionate -> Propinol adenylate + Diphosphate | cytosol | - | WP_000078239.1 or BE89_RS01960 | -
r0220: Propinol Adenylate:Coa Ligase (AMP-Forming) Ec:6.2.1.17 Ec:6.2.1.1 | Propinol adenylate + CoA <-> AMP + H+ + Propanoyl-CoA | cytosol | 6.2.1.17 | BE89_RS01960 or WP_000078239.1 | -
r0339: ATP:(R)-Glycerate 3-Phosphotransferase Ec:2.7.1.31 | ATP + D-glycerate -> 3-Phospho-D-glycerate + ADP + H+ | cytosol | 2.7.1.31 | (WP_001315307.1 or BE89_RS22150) or (BE89_RS15255 or BE89_RS10725 or WP_000789751.1) | -
r0422: Isocitrate:NADP+ Oxidoreductase (Decarboxylating) Ec:1.1.1.42 | Isocitrate + NADP+ <-> oxalatosuccinate(3-) + H+ + NADPH | cytosol | 1.1.1.42 | BE89_RS17755 | -
r0082: Oxalosuccinate:NADP+ Oxidoreductase (Decarboxylating) Ec:1.1.1.42 | oxalatosuccinate(3-) + H+ -> 2-Oxoglutarate + CO2 | cytosol | 1.1.1.42 | BE89_RS17755 | -